Path2Models BMID000000141604: Lipoic acid metabolism
Organism: Salinispora tropica (strain ATCC BAA-916 / DSM 44818 / CNB-440)
4 reactions and 2 genes.
The model assigns no subsystems; reactions are grouped by the KEGG pathway of their KEGG reaction, so a group may be only a fragment of its pathway. Arrows are two-way because the pipeline did not curate directions.

- 2 5'-deoxyadenosine + 2 L-methionine zwitterion + a [lipoyl-carrier protein] N6-lipoyl-L-lysine <-> 2 S-adenosyl-L-methionine + Protein N6-(octanoyl)lysine + 2 a sulfur acceptor in the intracellular. protein N6-(octanoyl)lysine:sulfur sulfurtransferase (EC 2.8.1.8), encoded by lipA [Strop_3328].
- apoprotein + octanoyl-[acyl-carrier protein] <-> Protein N6-(octanoyl)lysine + holo-[acyl-carrier protein] in the intracellular. octanoyl-[acp]:protein N6-octanoyltransferase (EC 2.3.1.181), encoded by lipB [Strop_3326].
- holo-[acyl-carrier protein] + a [lipoyl-carrier protein] N6-lipoyl-L-lysine <-> Lipoyl-[acp] + apoprotein in the intracellular. lipoyl-[acp]:protein N6-lipoyltransferase (EC 2.3.1.181), encoded by lipB [Strop_3326].
- 2 5'-deoxyadenosine + 2 L-methionine zwitterion + Lipoyl-[acp] <-> 2 S-adenosyl-L-methionine + 2 a sulfur acceptor + octanoyl-[acyl-carrier protein] in the intracellular. octanoyl-[acp]:sulfur sulfurtransferase (EC 2.8.1.8), encoded by lipA [Strop_3328].

Genes: lipA, lipB